Transport, periplasmatic in Acinetobacter baumannii Naval 113 (part 2 of 2)
Subsystem of AGORA2 Acinetobacter baumannii Naval 113, a genome-scale metabolic model of Acinetobacter baumannii Naval 113, version 2.01. It holds 305 reactions.

- Glycylproline [extracellular space] <-> Glycylproline [periplasm]. Glycylproline diffusion extracellular to periplasm, no gene assigned.
- ATP [cytosol] + Glycylproline [periplasm] + Water [cytosol] -> ADP [cytosol] + Glycylproline [cytosol] + proton [cytosol] + hydrogenphosphate [cytosol]. Glycyl-L-proline transport via ABC system, periplasmatic, no gene assigned.
- Glycyl-L-tyrosine [extracellular space] <-> Glycyl-L-tyrosine [periplasm]. Glycyl-L-tyrosine diffusion extracellular to periplasm, no gene assigned.
- ATP [cytosol] + Glycyl-L-tyrosine [periplasm] + Water [cytosol] -> ADP [cytosol] + Glycyl-L-tyrosine [cytosol] + proton [cytosol] + hydrogenphosphate [cytosol]. Glycyl-L-tyrosine transport via ABC system, periplasmatic, no gene assigned.
- Glycine [extracellular space] <-> Glycine [periplasm]. Glycine diffusion extracellular to periplasm, no gene assigned.
- Glycine [periplasm] + proton [periplasm] <-> Glycine [cytosol] + proton [cytosol]. Glycine Reversible Transport via Proton Symport, periplasmatic, no gene assigned.
- Water [extracellular space] <-> Water [periplasm]. Water diffusion extracellular to periplasm, no gene assigned.
- Water [periplasm] <-> Water [cytosol]. H2O Transport via Diffusion, periplasmatic, no gene assigned.
- Malonate [extracellular space] <-> Malonate [periplasm]. Malonate diffusion extracellular to periplasm, no gene assigned.
- Malonate [periplasm] + Sodium [periplasm] <-> Malonate [cytosol] + Sodium [cytosol]. Transport of malonate [extraorganism-cytosol](secondary symport), periplasmatic, no gene assigned.
- Hexadecanoate (n-C16:0) [extracellular space] <-> Hexadecanoate (n-C16:0) [periplasm]. Hexadecanoate (n-C16:0) diffusion extracellular to periplasm, no gene assigned.
- proton [periplasm] + Hexadecanoate (n-C16:0) [periplasm] -> proton [cytosol] + Hexadecanoate (n-C16:0) [cytosol]. Hexadecanoate transport via proton symport, periplasmatic, no gene assigned.
- hexanesulfonate [extracellular space] <-> hexanesulfonate [periplasm]. hexanesulfonate diffusion extracellular to periplasm, no gene assigned.
- ATP [cytosol] + Water [cytosol] + hexanesulfonate [periplasm] -> ADP [cytosol] + proton [cytosol] + hexanesulfonate [cytosol] + hydrogenphosphate [cytosol]. hexanesulfonate transport via ABC system, periplasmatic, no gene assigned.
- ATP [cytosol] + Water [cytosol] + Hg2+ [cytosol] -> ADP [cytosol] + proton [cytosol] + Hg2+ [periplasm] + hydrogenphosphate [cytosol]. Mercury (Hg+2) ABC transporter, periplasmatic, no gene assigned.
- Hg2+ [extracellular space] <-> Hg2+ [periplasm]. Hg2+ diffusion extracellular to periplasm, no gene assigned.
- L-histidine [extracellular space] <-> L-histidine [periplasm]. L-histidine diffusion extracellular to periplasm, no gene assigned.
- L-histidine [cytosol] <-> L-histidine [periplasm]. Transport of L-Histidine by Y+ Transporter, periplasmatic, no gene assigned.
- ATP [cytosol] + Water [cytosol] + L-histidine [periplasm] -> ADP [cytosol] + proton [cytosol] + L-histidine [cytosol] + hydrogenphosphate [cytosol]. L-histidine transport via ABC system, periplasmatic (EC 3.6.3.21), no gene assigned.
- proton [periplasm] + L-histidine [periplasm] -> proton [cytosol] + L-histidine [cytosol]. L histidine transport in via proton symport, periplasmatic, no gene assigned.
- Hypoxanthine [extracellular space] <-> Hypoxanthine [periplasm]. Hypoxanthine diffusion extracellular to periplasm, no gene assigned.
- Hypoxanthine [periplasm] <-> Hypoxanthine [cytosol]. Hypoxanthine Transport, periplasmatic, no gene assigned.
- proton [extracellular space] <-> proton [periplasm]. proton diffusion extracellular to periplasm, no gene assigned.
- L-isoleucine [extracellular space] <-> L-isoleucine [periplasm]. L-isoleucine diffusion extracellular to periplasm, no gene assigned.
- proton [periplasm] + L-isoleucine [periplasm] <-> proton [cytosol] + L-isoleucine [cytosol]. L-isoleucine reversible transport via proton symport, periplasmatic, no gene assigned.
- Isethionic acid [extracellular space] <-> Isethionic acid [periplasm]. Isethionic acid diffusion extracellular to periplasm, no gene assigned.
- ATP [cytosol] + Water [cytosol] + Isethionic acid [periplasm] -> ADP [cytosol] + proton [cytosol] + Isethionic acid [cytosol] + hydrogenphosphate [cytosol]. isethionate transport via ABC system, periplasmatic, no gene assigned.
- D-lactate [extracellular space] <-> D-lactate [periplasm]. D-lactate diffusion extracellular to periplasm, no gene assigned.
- proton [periplasm] + D-lactate [periplasm] <-> proton [cytosol] + D-lactate [cytosol]. D-Lactate Transport via Proton Symport, periplasmatic, no gene assigned.
- L-lactate [extracellular space] <-> L-lactate [periplasm]. L-lactate diffusion extracellular to periplasm, no gene assigned.
- proton [periplasm] + L-lactate [periplasm] <-> proton [cytosol] + L-lactate [cytosol]. L-Lactate Reversible Transport via Proton Symport, periplasmatic, no gene assigned.
- L-cysteate(1-) [extracellular space] <-> L-cysteate(1-) [periplasm]. L-cysteate(1-) diffusion extracellular to periplasm, no gene assigned.
- L-cysteate(1-) [periplasm] + ATP [cytosol] + Water [cytosol] -> L-cysteate(1-) [cytosol] + ADP [cytosol] + proton [cytosol] + hydrogenphosphate [cytosol]. L-cysteate transport via ABC system, periplasmatic, no gene assigned.
- L-leucine [extracellular space] <-> L-leucine [periplasm]. L-leucine diffusion extracellular to periplasm, no gene assigned.
- proton [periplasm] + L-leucine [periplasm] <-> proton [cytosol] + L-leucine [cytosol]. L-leucine reversible transport via proton symport, periplasmatic, no gene assigned.
- L-lysine [extracellular space] <-> L-lysine [periplasm]. L-lysine diffusion extracellular to periplasm, no gene assigned.
- proton [periplasm] + L-lysine [cytosol] -> proton [cytosol] + L-lysine [periplasm]. L-lysine transport out via proton antiport (cytoplasm to extracellular), periplasmatic, no gene assigned.
- Maltose [extracellular space] <-> Maltose [periplasm]. Maltose diffusion extracellular to periplasm, no gene assigned.
- Maltose [periplasm] + Phosphoenolpyruvate [cytosol] -> Maltose 6-phosphate [cytosol] + Pyruvate [cytosol]. maltose transport via PEP:Pyr PTS, periplasmatic, no gene assigned.
- L-malate [extracellular space] <-> L-malate [periplasm]. (S)-malate(2-) diffusion extracellular to periplasm, no gene assigned.
- 2 proton [periplasm] + L-malate [periplasm] -> 2 proton [cytosol] + L-malate [cytosol]. Malate transport via proton symport (2 H), periplasmatic, no gene assigned.
- proton [periplasm] + L-malate [periplasm] <-> proton [cytosol] + L-malate [cytosol]. L-malate reversible transport via proton symport, periplasmatic, no gene assigned.
- D-Mannose [extracellular space] <-> D-Mannose [periplasm]. D-Mannose diffusion extracellular to periplasm, no gene assigned.
- D-Mannose [periplasm] + Phosphoenolpyruvate [cytosol] -> D-Mannose 6-phosphate [cytosol] + Pyruvate [cytosol]. D-mannose transport via PEP:Pyr PTS, periplasmatic, no gene assigned.
- methanol [extracellular space] <-> methanol [periplasm]. methanol diffusion extracellular to periplasm, no gene assigned.
- methanol [periplasm] <-> methanol [cytosol]. Methanol Diffusion, periplasmatic, no gene assigned.
- L-methionyl-L-alanine [extracellular space] <-> L-methionyl-L-alanine [periplasm]. L-methionyl-L-alanine diffusion extracellular to periplasm, no gene assigned.
- ATP [cytosol] + Water [cytosol] + L-methionyl-L-alanine [periplasm] -> ADP [cytosol] + proton [cytosol] + L-methionyl-L-alanine [cytosol] + hydrogenphosphate [cytosol]. L-methionyl-L-alanine transport via ABC system, periplasmatic, no gene assigned.
- L-methionine-R-sulfoxide [extracellular space] <-> L-methionine-R-sulfoxide [periplasm]. L-methionine-R-sulfoxide diffusion extracellular to periplasm, no gene assigned.
- ATP [cytosol] + Water [cytosol] + L-methionine-R-sulfoxide [periplasm] -> ADP [cytosol] + proton [cytosol] + L-methionine-R-sulfoxide [cytosol] + hydrogenphosphate [cytosol]. L-methionine R-oxide transport via ABC system, periplasmatic, no gene assigned.
- L-Methionine Sulfoxide [extracellular space] <-> L-Methionine Sulfoxide [periplasm]. L-Methionine Sulfoxide diffusion extracellular to periplasm, no gene assigned.
- ATP [cytosol] + Water [cytosol] + L-Methionine Sulfoxide [periplasm] -> ADP [cytosol] + proton [cytosol] + L-Methionine Sulfoxide [cytosol] + hydrogenphosphate [cytosol]. L-methionine S-oxide transport via ABC system, periplasmatic, no gene assigned.
- D-Methionine [extracellular space] <-> D-Methionine [periplasm]. D-Methionine diffusion extracellular to periplasm, no gene assigned.
- ATP [cytosol] + Water [cytosol] + D-Methionine [periplasm] -> ADP [cytosol] + proton [cytosol] + D-Methionine [cytosol] + hydrogenphosphate [cytosol]. D-methionine transport via ABC system, periplasmatic, no gene assigned.
- L-methionine [extracellular space] <-> L-methionine [periplasm]. L-methionine diffusion extracellular to periplasm, no gene assigned.
- ATP [cytosol] + Water [cytosol] + L-methionine [periplasm] -> ADP [cytosol] + proton [cytosol] + L-methionine [cytosol] + hydrogenphosphate [cytosol]. L-methionine transport via ABC system, periplasmatic, no gene assigned.
- magnesium [extracellular space] <-> magnesium [periplasm]. magnesium diffusion extracellular to periplasm, no gene assigned.
- ATP [cytosol] + Water [cytosol] + magnesium [periplasm] -> ADP [cytosol] + proton [cytosol] + magnesium [cytosol] + hydrogenphosphate [cytosol]. magnesium transport via ABC system, periplasmatic, no gene assigned.
- magnesium [cytosol] <-> magnesium [periplasm]. magnesium transport in/out via permease (no H+), periplasmatic, no gene assigned.
- Menaquinone 8 [cytosol] <-> Menaquinone 8 [periplasm]. Menaquinone Secretion/ Uptake (Menaquinone 8), periplasmatic, no gene assigned.
- Menaquinone 8 [extracellular space] <-> Menaquinone 8 [periplasm]. Menaquinone 8 diffusion extracellular to periplasm, no gene assigned.
- Mn2+ [extracellular space] <-> Mn2+ [periplasm]. Mn2+ diffusion extracellular to periplasm, no gene assigned.
- proton [periplasm] + Mn2+ [periplasm] -> proton [cytosol] + Mn2+ [cytosol]. manganese transport in via proton symport, periplasmatic, no gene assigned.
- D-Mannitol [extracellular space] <-> D-Mannitol [periplasm]. D-Mannitol diffusion extracellular to periplasm, no gene assigned.
- D-Mannitol [periplasm] + Phosphoenolpyruvate [cytosol] -> D-Mannitol 1-phosphate [cytosol] + Pyruvate [cytosol]. mannitol transport via PEP:Pyr PTS, periplasmatic, no gene assigned.
- 3-(n-Morpholino)Propanesulfonic Acid [extracellular space] <-> 3-(n-Morpholino)Propanesulfonic Acid [periplasm]. 3-(n-Morpholino)Propanesulfonic Acid diffusion extracellular to periplasm, no gene assigned.
- ATP [cytosol] + Water [cytosol] + 3-(n-Morpholino)Propanesulfonic Acid [periplasm] -> ADP [cytosol] + proton [cytosol] + 3-(n-Morpholino)Propanesulfonic Acid [cytosol] + hydrogenphosphate [cytosol]. MOPS transport via ABC system, periplasmatic, no gene assigned.
- methanesulfonate [extracellular space] <-> methanesulfonate [periplasm]. methanesulfonate diffusion extracellular to periplasm, no gene assigned.
- ATP [cytosol] + Water [cytosol] + methanesulfonate [periplasm] -> ADP [cytosol] + proton [cytosol] + methanesulfonate [cytosol] + hydrogenphosphate [cytosol]. methanesulfonate transport via ABC system (periplasm), periplasmatic, no gene assigned.
- Sodium [extracellular space] <-> Sodium [periplasm]. Sodium diffusion extracellular to periplasm, no gene assigned.
- Nicotinate [extracellular space] <-> Nicotinate [periplasm]. Nicotinate diffusion extracellular to periplasm, no gene assigned.
- Nicotinate [periplasm] -> Nicotinate [cytosol]. Uptake of Nicotinic Acid , periplasmatic, no gene assigned.
- Nitrosochloramphenicol [extracellular space] <-> Nitrosochloramphenicol [periplasm]. Nitrosochloramphenicol diffusion extracellular to periplasm, no gene assigned.
- Nitrosochloramphenicol [periplasm] <-> Nitrosochloramphenicol [cytosol]. Nitrosochloramphenicol transport, reversible, hypothetical reaction, periplasmatic, no gene assigned.
- Ammonium [periplasm] <-> Ammonium [cytosol]. Transport of Ammonium ion, periplasmatic, no gene assigned.
- Ammonium [extracellular space] <-> Ammonium [periplasm]. Ammonium diffusion extracellular to periplasm, no gene assigned.
- Nitrite [extracellular space] <-> Nitrite [periplasm]. Nitrite diffusion extracellular to periplasm, no gene assigned.
- Nitrate [extracellular space] <-> Nitrate [periplasm]. Nitrate diffusion extracellular to periplasm, no gene assigned.
- ATP [cytosol] + Water [cytosol] + Nitrate [periplasm] -> ADP [cytosol] + proton [cytosol] + Nitrate [cytosol] + hydrogenphosphate [cytosol]. nitrate transport via ABC system, periplasmatic (EC 3.6.3.26), no gene assigned.
- proton [periplasm] + Nitrate [periplasm] -> proton [cytosol] + Nitrate [cytosol]. nitrate transport in via proton symport, periplasmatic, no gene assigned.
- Nitrazepam, Benzalin, Neozepam [extracellular space] <-> Nitrazepam, Benzalin, Neozepam [periplasm]. Nitrazepam, Benzalin, Neozepam diffusion extracellular to periplasm, no gene assigned.
- Nitrazepam, Benzalin, Neozepam [periplasm] <-> Nitrazepam, Benzalin, Neozepam [cytosol]. Nitrazepam transport, reversible, hypothetical reaction, periplasmatic, no gene assigned.
- O2 [periplasm] -> O2 [cytosol]. O2 transport in via diffusion, periplasmatic, no gene assigned.
- O2 [extracellular space] <-> O2 [periplasm]. O2 diffusion extracellular to periplasm, no gene assigned.
- octadecanoate (n-C18:0) [extracellular space] <-> octadecanoate (n-C18:0) [periplasm]. octadecanoate (n-C18:0) diffusion extracellular to periplasm, no gene assigned.
- proton [periplasm] + octadecanoate (n-C18:0) [periplasm] -> proton [cytosol] + octadecanoate (n-C18:0) [cytosol]. Octadecanoate transport via proton symport, periplasmatic, no gene assigned.
- oxalate(2-) [cytosol] -> oxalate(2-) [periplasm]. Oxalate secretion by diffusion, periplasmatic, no gene assigned.
- oxalate(2-) [extracellular space] <-> oxalate(2-) [periplasm]. oxalate(2-) diffusion extracellular to periplasm, no gene assigned.
- phenylacetate [extracellular space] <-> phenylacetate [periplasm]. phenylacetate diffusion extracellular to periplasm, no gene assigned.
- proton [periplasm] + phenylacetate [periplasm] <-> proton [cytosol] + phenylacetate [cytosol]. phenylacetate transport in via proton symporter, periplasmatic, no gene assigned.
- Lead [extracellular space] <-> Lead [periplasm]. Lead diffusion extracellular to periplasm, no gene assigned.
- ATP [cytosol] + Water [cytosol] + Lead [cytosol] -> ADP [cytosol] + proton [cytosol] + Lead [periplasm] + hydrogenphosphate [cytosol]. Lead (Pb+2) ABC transporter, periplasmatic, no gene assigned.
- Protoheme [extracellular space] <-> Protoheme [periplasm]. Protoheme diffusion extracellular to periplasm, no gene assigned.
- ATP [cytosol] + Water [cytosol] + Protoheme [periplasm] -> ADP [cytosol] + proton [cytosol] + Protoheme [cytosol] + hydrogenphosphate [cytosol]. Heme transport via ABC system, periplasmatic, no gene assigned.
- L-phenylalanine [extracellular space] <-> L-phenylalanine [periplasm]. L-phenylalanine diffusion extracellular to periplasm, no gene assigned.
- proton [periplasm] + L-phenylalanine [periplasm] -> proton [cytosol] + L-phenylalanine [cytosol]. L-phenylalanine transport via proton symport, periplasmatic, no gene assigned.
- L-phenylalanine [periplasm] <-> L-phenylalanine [cytosol]. Transport of L-Phenylalanine  via Diffusion, periplasmatic, no gene assigned.
- keto-phenylpyruvate [extracellular space] <-> keto-phenylpyruvate [periplasm]. keto-phenylpyruvate diffusion extracellular to periplasm, no gene assigned.
- proton [periplasm] + keto-phenylpyruvate [periplasm] <-> proton [cytosol] + keto-phenylpyruvate [cytosol]. Phenylpyruvate transport in via proton symport reversible, periplasmatic, no gene assigned.
- Pimelate [extracellular space] <-> Pimelate [periplasm]. Pimelate diffusion extracellular to periplasm, no gene assigned.
- Pimelate [periplasm] <-> Pimelate [cytosol]. pimelate transport via diffusion, reversible, periplasmatic, no gene assigned.
- ATP [cytosol] + Water [cytosol] + hydrogenphosphate [periplasm] -> ADP [cytosol] + proton [cytosol] + 2 hydrogenphosphate [cytosol]. phosphate transport via ABC system, periplasmatic, no gene assigned.
- proton [periplasm] + hydrogenphosphate [periplasm] -> proton [cytosol] + hydrogenphosphate [cytosol]. PIt6b irreversible, periplasmatic, no gene assigned.
- 3 Sodium [periplasm] + hydrogenphosphate [periplasm] -> 3 Sodium [cytosol] + hydrogenphosphate [cytosol]. PIt7ir, periplasmatic, no gene assigned.
- hydrogenphosphate [extracellular space] <-> hydrogenphosphate [periplasm]. hydrogenphosphate diffusion extracellular to periplasm, no gene assigned.
- (R)-Pantothenate [extracellular space] <-> (R)-Pantothenate [periplasm]. (R)-Pantothenate diffusion extracellular to periplasm, no gene assigned.
- Sodium [periplasm] + (R)-Pantothenate [periplasm] -> Sodium [cytosol] + (R)-Pantothenate [cytosol]. Pantothenate sodium symporter, periplasmatic, no gene assigned.
- proton [cytosol] + Diphosphate [cytosol] -> proton [periplasm] + Diphosphate [periplasm]. Diphosphate export via proton symport, periplasmatic, no gene assigned.
- Diphosphate [extracellular space] <-> Diphosphate [periplasm]. Diphosphate diffusion extracellular to periplasm, no gene assigned.
- L-proline [extracellular space] <-> L-proline [periplasm]. L-proline diffusion extracellular to periplasm, no gene assigned.
- L-proline [periplasm] <-> L-proline [cytosol]. Transport of Proline via Pat4, periplasmatic, no gene assigned.
- ATP [cytosol] + Water [cytosol] + L-proline [periplasm] -> ADP [cytosol] + proton [cytosol] + hydrogenphosphate [cytosol] + L-proline [cytosol]. L-proline transport via ABC system, periplasmatic, no gene assigned.
- proton [periplasm] + L-proline [periplasm] -> proton [cytosol] + L-proline [cytosol]. L proline transport in via proton symport, periplasmatic, no gene assigned.
- Sodium [periplasm] + L-proline [periplasm] -> Sodium [cytosol] + L-proline [cytosol]. Na+/Proline-L Symporter, periplasmatic, no gene assigned.
- Riboflavin [extracellular space] <-> Riboflavin [periplasm]. Riboflavin diffusion extracellular to periplasm, no gene assigned.
- proton [periplasm] + Riboflavin [periplasm] <-> proton [cytosol] + Riboflavin [cytosol]. riboflavin transport in via proton symport reversible, periplasmatic, no gene assigned.
- Salicin [extracellular space] <-> Salicin [periplasm]. Salicin diffusion extracellular to periplasm, no gene assigned.
- Phosphoenolpyruvate [cytosol] + Salicin [periplasm] -> Pyruvate [cytosol] + Salicin 6-phosphate [cytosol]. salicin transport via PEP:Pyr PTS, periplasmatic, no gene assigned.
- D-glucitol [extracellular space] <-> D-glucitol [periplasm]. D-glucitol diffusion extracellular to periplasm, no gene assigned.
- Phosphoenolpyruvate [cytosol] + D-glucitol [periplasm] -> Pyruvate [cytosol] + D-Sorbitol 6-phosphate [cytosol]. D sorbitol transport via PEPPyr PTS, periplasmatic, no gene assigned.
- D-serine [extracellular space] <-> D-serine [periplasm]. D-serine diffusion extracellular to periplasm, no gene assigned.
- proton [periplasm] + D-serine [periplasm] <-> proton [cytosol] + D-serine [cytosol]. d_Serine transport via proton symport, periplasmatic, no gene assigned.
- L-serine [extracellular space] <-> L-serine [periplasm]. L-serine diffusion extracellular to periplasm, no gene assigned.
- proton [periplasm] + L-serine [periplasm] <-> proton [cytosol] + L-serine [cytosol]. L-serine reversible transport via proton symport, periplasmatic, no gene assigned.
- sulfate [extracellular space] <-> sulfate [periplasm]. sulfate diffusion extracellular to periplasm, no gene assigned.
- proton [periplasm] + sulfate [periplasm] <-> proton [cytosol] + sulfate [cytosol]. sulfate transport in via proton symport, periplasmatic, no gene assigned.
- ATP [cytosol] + Water [cytosol] + sulfate [periplasm] -> ADP [cytosol] + proton [cytosol] + hydrogenphosphate [cytosol] + sulfate [cytosol]. sulfate transport via ABC system, periplasmatic (EC 3.6.3.25), no gene assigned.
- Spermidine [extracellular space] <-> Spermidine [periplasm]. Spermidine diffusion extracellular to periplasm, no gene assigned.
- ATP [cytosol] + Water [cytosol] + Spermidine [periplasm] -> ADP [cytosol] + proton [cytosol] + hydrogenphosphate [cytosol] + Spermidine [cytosol]. spermidine transport via ABC system, periplasmatic (EC 3.6.3.31), no gene assigned.
- Succinate [extracellular space] <-> Succinate [periplasm]. Succinate diffusion extracellular to periplasm, no gene assigned.
- 2 proton [periplasm] + Succinate [periplasm] -> 2 proton [cytosol] + Succinate [cytosol]. succinate transport via proton symport (2 H), periplasmatic, no gene assigned.
- Succinate [cytosol] <-> Succinate [periplasm]. Succinate transport via diffusion, periplasmatic, no gene assigned.
- Sucrose [extracellular space] <-> Sucrose [periplasm]. Sucrose diffusion extracellular to periplasm, no gene assigned.
- Phosphoenolpyruvate [cytosol] + Sucrose [periplasm] -> Pyruvate [cytosol] + Sucrose 6-phosphate [cytosol]. sucrose transport via PEP:Pyr PTS, periplasmatic, no gene assigned.
- sulfoacetate [extracellular space] <-> sulfoacetate [periplasm]. sulfoacetate diffusion extracellular to periplasm, no gene assigned.
- ATP [cytosol] + Water [cytosol] + sulfoacetate [periplasm] -> ADP [cytosol] + proton [cytosol] + hydrogenphosphate [cytosol] + sulfoacetate [cytosol]. sulfoacetate transport via ABC system, periplasmatic, no gene assigned.
- Taurine [extracellular space] <-> Taurine [periplasm]. Taurine diffusion extracellular to periplasm, no gene assigned.
- ATP [cytosol] + Water [cytosol] + Taurine [periplasm] -> ADP [cytosol] + proton [cytosol] + hydrogenphosphate [cytosol] + Taurine [cytosol]. taurine transport via ABC system, periplasmatic (EC 3.6.3.36), no gene assigned.
- Thiamin [extracellular space] <-> Thiamin [periplasm]. Thiamin diffusion extracellular to periplasm, no gene assigned.
- proton [cytosol] + Thiamin [periplasm] <-> proton [periplasm] + Thiamin [cytosol]. Thiamine Transport in via Proton Antiport, periplasmatic, no gene assigned.
- Trehalose [extracellular space] <-> Trehalose [periplasm]. Trehalose diffusion extracellular to periplasm, no gene assigned.
- Phosphoenolpyruvate [cytosol] + Trehalose [periplasm] -> Pyruvate [cytosol] + alpha,alpha-Trehalose 6-phosphate [cytosol]. trehalose transport via PEP:Pyr PTS, periplasmatic (EC 2.7.1.69), no gene assigned.
- L-tryptophan [extracellular space] <-> L-tryptophan [periplasm]. L-tryptophan diffusion extracellular to periplasm, no gene assigned.
- proton [periplasm] + L-tryptophan [periplasm] <-> proton [cytosol] + L-tryptophan [cytosol]. L-tryptophan reversible transport via proton symport, periplasmatic, no gene assigned.
- thiosulfate(2-) [extracellular space] <-> thiosulfate(2-) [periplasm]. thiosulfate(2-) diffusion extracellular to periplasm, no gene assigned.
- ATP [cytosol] + Water [cytosol] + thiosulfate(2-) [periplasm] -> ADP [cytosol] + proton [cytosol] + hydrogenphosphate [cytosol] + thiosulfate(2-) [cytosol]. thiosulfate transport via ABC system, periplasmatic (EC 3.6.3.25), no gene assigned.
- tetradecanoate (n-C14:0) [extracellular space] <-> tetradecanoate (n-C14:0) [periplasm]. tetradecanoate (n-C14:0) diffusion extracellular to periplasm, no gene assigned.
- proton [periplasm] + tetradecanoate (n-C14:0) [periplasm] -> proton [cytosol] + tetradecanoate (n-C14:0) [cytosol]. Tetradecanoate transport via proton symport, periplasmatic, no gene assigned.
- L-tyrosine [extracellular space] <-> L-tyrosine [periplasm]. L-tyrosine diffusion extracellular to periplasm, no gene assigned.
- proton [periplasm] + L-tyrosine [periplasm] <-> proton [cytosol] + L-tyrosine [cytosol]. L-tyrosine reversible transport via proton symport, periplasmatic, no gene assigned.
- uracil [extracellular space] <-> uracil [periplasm]. uracil diffusion extracellular to periplasm, no gene assigned.
- proton [periplasm] + uracil [periplasm] -> proton [cytosol] + uracil [cytosol]. uracil transport in via proton symport, periplasmatic, no gene assigned.
- L-valine [extracellular space] <-> L-valine [periplasm]. L-valine diffusion extracellular to periplasm, no gene assigned.
- proton [periplasm] + L-valine [periplasm] <-> proton [cytosol] + L-valine [cytosol]. L-valine reversible transport via proton symport, periplasmatic, no gene assigned.
- Xanthine [extracellular space] <-> Xanthine [periplasm]. Xanthine diffusion extracellular to periplasm, no gene assigned.
- proton [periplasm] + Xanthine [periplasm] -> proton [cytosol] + Xanthine [cytosol]. xanthine transport in via proton symport, periplasmatic, no gene assigned.